Cardiolipin Biosynthesis CL(20:5(5Z,8Z,11Z,14Z,17Z)/18:4(6Z,9Z,12Z,15Z)/20:4(5Z,8Z,11Z,14Z)/22:5(7Z,10Z,13Z,16Z,19Z)) (SMP0326942)

Organism: Mus musculus
Category: Metabolite Pathway / Metabolic

Summary:
Cardiolipin (CL) is an important component of the inner mitochondrial membrane where it constitutes about 20% of the total lipid composition. It is essential for the optimal function of numerous enzymes that are involved in mitochondrial energy metabolism (Wikipedia). Cardiolipin biosynthesis occurs mainly in the mitochondria, but there also exists an alternative synthesis route for CDP-diacylglycerol that takes place in the endoplasmic reticulum. This second route may supplement this pathway. All membrane-localized enzymes are coloured dark green in the image. First, dihydroxyacetone phosphate (or glycerone phosphate) from glycolysis is used by the cytosolic enzyme glycerol-3-phosphate dehydrogenase [NAD(+)] to synthesize sn-glycerol 3-phosphate. Second, the mitochondrial outer membrane enzyme glycerol-3-phosphate acyltransferase esterifies an acyl-group to the sn-1 position of sn-glycerol 3-phosphate to form 1-acyl-sn-glycerol 3-phosphate (lysophosphatidic acid or LPA). Third, the enzyme 1-acyl-sn-glycerol-3-phosphate acyltransferase converts LPA into phosphatidic acid (PA or 1,2-diacyl-sn-glycerol 3-phosphate) by esterifying an acyl-group to the sn-2 position of the glycerol backbone. PA is then transferred to the inner mitochondrial membrane to continue cardiolipin synthesis. Fourth, magnesium-dependent phosphatidate cytidylyltransferase catalyzes the conversion of PA into CDP-diacylglycerol. Fifth, CDP-diacylglycerol--glycerol-3-phosphate 3-phosphatidyltransferase synthesizes phosphatidylglycerophosphate (PGP). Sixth, phosphatidylglycerophosphatase and protein-tyrosine phosphatase dephosphorylates PGP to form phosphatidylglycerol (PG). Last, cardiolipin synthase catalyzes the synthesis of cardiolipin by transferring a phosphatidyl group from a second CDP-diacylglycerol to PG. It requires a divalent metal cation cofactor.

References:
PMID 3027100, PMID 3755721, PMID 3015943, PMID 1721057, PMID 16682971, PMID 16141072